Biosynthesis of secondary metabolites - Halobacillus halophilus (part 3 of 3)
KEGG pathway hhd01110
Organism: Halobacillus halophilus (Prokaryotes > Bacteria > Bacilli > Halobacillus)
Derived from the reference map by orthology, which does not show that the pathway is active here.

Further reactions
- ADP <=> ATP. ATP + NDP <=> ADP + Nucleoside triphosphate (R00331, EC 2.7.4.6). Catalysed by nucleoside-diphosphate kinase: ndk (HBHAL_3281).
- L-Ornithine <=> L-Glutamate 5-semialdehyde. L-Ornithine + 2-Oxoglutarate <=> L-Glutamate 5-semialdehyde + L-Glutamate (R00667, EC 2.6.1.13). Catalysed by ornithine--oxo-acid transaminase: rocD (HBHAL_2265).
- L-Glutamate 5-semialdehyde <=> L-Glutamyl 5-phosphate. L-Glutamate 5-semialdehyde + Orthophosphate + NADP+ <=> L-Glutamyl 5-phosphate + NADPH + H+ (R03313, EC 1.2.1.41). Catalysed by glutamate-5-semialdehyde dehydrogenase: proA (HBHAL_1793).
- N-Acetyl-L-glutamate 5-semialdehyde <=> N-Acetyl-L-glutamate 5-phosphate. N-Acetyl-L-glutamate 5-semialdehyde + Orthophosphate + NADP+ <=> N-Acetyl-L-glutamate 5-phosphate + NADPH + H+ (R03443, EC 1.2.1.38). Catalysed by N-acetyl-gamma-glutamyl-phosphate reductase: argC (HBHAL_4891).
- S-Adenosylmethioninamine + Putrescine <=> Spermidine. S-Adenosylmethioninamine + Putrescine <=> 5'-Methylthioadenosine + Spermidine (R01920, EC 2.5.1.16). Catalysed by spermidine synthase: speE1 (HBHAL_3775), speE2 (HBHAL_4650).
- sn-Glycerol 3-phosphate <=> Glycerone phosphate. sn-Glycerol 3-phosphate + NAD+ <=> Glycerone phosphate + NADH + H+ (R00842, EC 1.1.1.94). Catalysed by glycerol-3-phosphate dehydrogenase (NAD(P)+): HBHAL_3292.
- sn-Glycerol 3-phosphate <=> Glycerone phosphate. sn-Glycerol 3-phosphate + NADP+ <=> Glycerone phosphate + NADPH + H+ (R00844, EC 1.1.1.94). Catalysed by glycerol-3-phosphate dehydrogenase (NAD(P)+): HBHAL_3292.
- sn-Glycerol 3-phosphate <=> Glycerone phosphate. sn-Glycerol 3-phosphate + FAD <=> Glycerone phosphate + FADH2 (R00848, EC 1.1.5.3). Catalysed by glycerol-3-phosphate dehydrogenase: HBHAL_4031.
- sn-Glycerol 3-phosphate <=> 1-Acyl-sn-glycerol 3-phosphate. Acyl phosphate + sn-Glycerol 3-phosphate <=> 1-Acyl-sn-glycerol 3-phosphate + Orthophosphate (R12241, EC 2.3.1.275). Catalysed by acyl phosphate:glycerol-3-phosphate acyltransferase: HBHAL_1707, yneS (HBHAL_3156).
- D-Ribulose 5-phosphate <=> D-Xylulose 5-phosphate (R01529, EC 5.1.3.1). Catalysed by ribulose-phosphate 3-epimerase: rpe (HBHAL_2917).
- 2-Polyprenyl-6-methoxy-1,4-benzoquinone <=> 2-Polyprenyl-3-methyl-6-methoxy-1,4-benzoquinone. 2-Polyprenyl-6-methoxy-1,4-benzoquinone + S-Adenosyl-L-methionine <=> 2-Polyprenyl-3-methyl-6-methoxy-1,4-benzoquinone + S-Adenosyl-L-homocysteine (R08774). Catalysed by demethylmenaquinone methyltransferase / 2-methoxy-6-polyprenyl-1,4-benzoquinol methylase: HBHAL_3283.
- D-Fructose 6-phosphate <=> D-Fructose 1,6-bisphosphate. ATP + D-Fructose 6-phosphate <=> ADP + D-Fructose 1,6-bisphosphate (R00756, EC 2.7.1.11). Catalysed by 6-phosphofructokinase 1: pfkA1 (HBHAL_2463), pfkA2 (HBHAL_3763).
- D-Fructose 1,6-bisphosphate <=> Glycerone phosphate + D-Glyceraldehyde 3-phosphate (R01068, EC 4.1.2.13). Catalysed by fructose-bisphosphate aldolase, class I: fdaB (HBHAL_4117); fructose-bisphosphate aldolase, class II: fbaA (HBHAL_4630).
- D-Glyceraldehyde 3-phosphate <=> Glycerone phosphate (R01015, EC 5.3.1.1). Catalysed by triosephosphate isomerase (TIM): tpiA (HBHAL_4003).
- D-Glyceraldehyde 3-phosphate <=> 3-Phospho-D-glyceroyl phosphate. D-Glyceraldehyde 3-phosphate + Orthophosphate + NAD+ <=> 3-Phospho-D-glyceroyl phosphate + NADH + H+ (R01061, EC 1.2.1.12, 1.2.1.59). Catalysed by glyceraldehyde 3-phosphate dehydrogenase (phosphorylating): gapA (HBHAL_4005); glyceraldehyde-3-phosphate dehydrogenase (NAD(P)+) (phosphorylating): gapB (HBHAL_3749).
- D-Glyceraldehyde 3-phosphate <=> 3-Phospho-D-glyceroyl phosphate. D-Glyceraldehyde 3-phosphate + Orthophosphate + NADP+ <=> 3-Phospho-D-glyceroyl phosphate + NADPH + H+ (R01063, EC 1.2.1.59). Catalysed by glyceraldehyde-3-phosphate dehydrogenase (NAD(P)+) (phosphorylating): gapB.
- D-Glyceraldehyde 3-phosphate + D-Fructose 6-phosphate <=> D-Erythrose 4-phosphate + D-Xylulose 5-phosphate. D-Fructose 6-phosphate + D-Glyceraldehyde 3-phosphate <=> D-Erythrose 4-phosphate + D-Xylulose 5-phosphate (R01067, EC 2.2.1.1). Catalysed by transketolase: tkt (HBHAL_3136).
- D-Glyceraldehyde 3-phosphate + Sedoheptulose 7-phosphate <=> D-Xylulose 5-phosphate + D-Ribose 5-phosphate. Sedoheptulose 7-phosphate + D-Glyceraldehyde 3-phosphate <=> D-Ribose 5-phosphate + D-Xylulose 5-phosphate (R01641, EC 2.2.1.1). Catalysed by transketolase: tkt.
- D-Ribose 5-phosphate <=> 5-Phospho-alpha-D-ribose 1-diphosphate. ATP + D-Ribose 5-phosphate <=> AMP + 5-Phospho-alpha-D-ribose 1-diphosphate (R01049, EC 2.7.6.1). Catalysed by ribose-phosphate pyrophosphokinase: prs1 (HBHAL_1066), prs2 (HBHAL_1454).
- D-Ribose 5-phosphate <=> D-Ribulose 5-phosphate (R01056, EC 5.3.1.6). Catalysed by ribose 5-phosphate isomerase A: rpiA (HBHAL_4807); ribose 5-phosphate isomerase B: ywlF (HBHAL_4611).
- D-Glyceraldehyde 3-phosphate + Sedoheptulose 7-phosphate <=> D-Erythrose 4-phosphate + D-Fructose 6-phosphate. Sedoheptulose 7-phosphate + D-Glyceraldehyde 3-phosphate <=> D-Erythrose 4-phosphate + D-Fructose 6-phosphate (R08575, EC 2.2.1.2). Catalysed by transaldolase: tal (HBHAL_4629).
- D-Fructose 6-phosphate <=> D-Fructose 1,6-bisphosphate. D-Fructose 1,6-bisphosphate + H2O <=> D-Fructose 6-phosphate + Orthophosphate (R00762, EC 3.1.3.11). Catalysed by fructose-1,6-bisphosphatase II: fbp2 (HBHAL_3915); fructose-1,6-bisphosphatase III: fbp1 (HBHAL_2602).
- 2-Amino-3,7-dideoxy-D-threo-hept-6-ulosonic acid <=> 3-Dehydroquinate. 2-Amino-3,7-dideoxy-D-threo-hept-6-ulosonic acid + H2O + NAD+ <=> 3-Dehydroquinate + Ammonia + NADH + H+ (R08569, EC 1.4.1.24). Catalysed by 3-dehydroquinate synthase II: HBHAL_4201.
- 2-Oxoadipate <=> Glutaryl-CoA. 2-Oxoadipate + CoA + NAD+ <=> Glutaryl-CoA + CO2 + NADH + H+ (R01933, EC 1.2.1.-). Catalysed by dihydrolipoyl dehydrogenase: HBHAL_2811, lpdV; 2-oxoglutarate dehydrogenase E2 component (dihydrolipoamide succinyltransferase): odhB.
- Indole <=> L-Tryptophan. L-Serine + Indole <=> L-Tryptophan + H2O (R00674, EC 4.2.1.20). Catalysed by tryptophan synthase alpha chain: trpA; tryptophan synthase beta chain: trpB.
- S-Adenosyl-L-methionine <=> S-Adenosylmethioninamine. S-Adenosyl-L-methionine + H+ <=> S-Adenosylmethioninamine + CO2 (R00178, EC 4.1.1.50). Catalysed by S-adenosylmethionine decarboxylase: HBHAL_3748.
- 2,3,4,5-Tetrahydrodipicolinate <=> N-Acetyl-L-2-amino-6-oxopimelate. 2,3,4,5-Tetrahydrodipicolinate + Acetyl-CoA + H2O <=> N-Acetyl-L-2-amino-6-oxopimelate + CoA (R04364, EC 2.3.1.89). Catalysed by tetrahydrodipicolinate N-acetyltransferase: HBHAL_2790.
- L-Arginine <=> Urea + L-Ornithine. L-Arginine + H2O <=> L-Ornithine + Urea (R00551, EC 3.5.3.1). Catalysed by arginase: rocF (HBHAL_1176).
- L-Arginine <=> Agmatine. L-Arginine <=> Agmatine + CO2 (R00566, EC 4.1.1.19). Catalysed by arginine decarboxylase: HBHAL_2818.
- Agmatine <=> Putrescine. Agmatine + H2O <=> Putrescine + Urea (R01157, EC 3.5.3.11). Catalysed by agmatinase: speB (HBHAL_4649).
- Propanoyl-CoA <=> (S)-Methylmalonyl-CoA. ATP + Propanoyl-CoA + HCO3- <=> ADP + Orthophosphate + (S)-Methylmalonyl-CoA (R01859, EC 6.4.1.3). Catalysed by propionyl-CoA carboxylase beta subunit: HBHAL_3445.
- Prephenate <=> 3-(4-Hydroxyphenyl)pyruvate. Prephenate + NAD+ <=> 3-(4-Hydroxyphenyl)pyruvate + CO2 + NADH + H+ (R01728, EC 1.3.1.12). Catalysed by prephenate dehydrogenase: tyrA (HBHAL_3275).
- Isocitrate <=> Oxalosuccinate. Isocitrate + NADP+ <=> Oxalosuccinate + NADPH + H+ (R01899, EC 1.1.1.42). Catalysed by isocitrate dehydrogenase: citC (HBHAL_3758).
- Oxalosuccinate <=> 2-Oxoglutarate. Oxalosuccinate <=> 2-Oxoglutarate + CO2 (R00268, EC 1.1.1.42). Catalysed by isocitrate dehydrogenase: citC.
- (S)-Malate <=> Oxaloacetate. (S)-Malate + Quinone <=> Oxaloacetate + Hydroquinone (R00361, EC 1.1.5.4). Catalysed by malate dehydrogenase (quinone): HBHAL_2410, mqo (HBHAL_5040).
- (S)-Malate <=> Fumarate. (S)-Malate <=> Fumarate + H2O (R01082, EC 4.2.1.2). Catalysed by fumarate hydratase, class II: fumC (HBHAL_2183).
- D-Glucose 1-phosphate <=> alpha-D-Glucose 6-phosphate (R00959, EC 5.4.2.2). Catalysed by phosphoglucomutase: HBHAL_4494.
- alpha-D-Glucose 6-phosphate <=> beta-D-Glucose 6-phosphate (R02739, EC 5.3.1.9). Catalysed by glucose-6-phosphate isomerase: pgi (HBHAL_3883).
- 6-Phospho-D-gluconate <=> D-Ribulose 5-phosphate. 6-Phospho-D-gluconate + NADP+ <=> D-Ribulose 5-phosphate + CO2 + NADPH + H+ (R01528, EC 1.1.1.44). Catalysed by 6-phosphogluconate dehydrogenase: gnd (HBHAL_4511).
- 6-Phospho-D-gluconate <=> D-Ribulose 5-phosphate. 6-Phospho-D-gluconate + NAD+ <=> D-Ribulose 5-phosphate + CO2 + NADH + H+ (R10221, EC 1.1.1.343). Catalysed by 6-phosphogluconate dehydrogenase: gnd.
- alpha-D-Glucose 6-phosphate <=> beta-D-Fructose 6-phosphate (R02740, EC 5.3.1.9). Catalysed by glucose-6-phosphate isomerase: pgi.
- alpha-D-Glucose 6-phosphate <=> D-Fructose 6-phosphate (R13199, EC 5.3.1.9). Catalysed by glucose-6-phosphate isomerase: pgi.
- D-Glucose 1-phosphate <=> D-Glucose 6-phosphate (R08639, EC 5.4.2.2). Catalysed by phosphoglucomutase: HBHAL_4494.
- D-Glucose 6-phosphate <=> D-Glucose. ATP + D-Glucose <=> ADP + D-Glucose 6-phosphate (R00299, EC 2.7.1.2). Catalysed by glucokinase: HBHAL_3519, HBHAL_4542.
- D-Gluconic acid <=> 6-Phospho-D-gluconate. ATP + D-Gluconic acid <=> ADP + 6-Phospho-D-gluconate (R01737, EC 2.7.1.12). Catalysed by gluconokinase: gntK (HBHAL_1502).
- D-Glucose 6-phosphate <=> D-Fructose 6-phosphate (R00771, EC 5.3.1.9). Catalysed by glucose-6-phosphate isomerase: pgi.
- 1D-myo-Inositol 3-phosphate <=> myo-Inositol. 1D-myo-Inositol 3-phosphate + H2O <=> myo-Inositol + Orthophosphate (R01187, EC 3.1.3.25). Catalysed by myo-inositol-1(or 4)-monophosphatase: suhB (HBHAL_2823).
- Starch <=> D-Glucose 1-phosphate. Starch + Orthophosphate <=> Amylose + D-Glucose 1-phosphate (R02111, EC 2.4.1.1). Catalysed by glycogen phosphorylase: glgP (HBHAL_4989); pullulanase: pulA (HBHAL_2962).
- Starch <=> Maltose + Dextrin. Starch <=> Dextrin + Maltose (R02112, EC 3.2.1.133). Catalysed by cyclomaltodextrinase / maltogenic alpha-amylase / neopullulanase: amyA (HBHAL_4101), nplT (HBHAL_4116), HBHAL_4988.
- Maltodextrin <=> Maltose. Maltodextrin + H2O <=> Maltose (R11262, EC 3.2.1.133). Catalysed by cyclomaltodextrinase / maltogenic alpha-amylase / neopullulanase: amyA, nplT, HBHAL_4988.
- L-Homoserine <=> O-Succinyl-L-homoserine. Succinyl-CoA + L-Homoserine <=> CoA + O-Succinyl-L-homoserine (R01777, EC 2.3.1.46). Catalysed by homoserine O-acetyltransferase/O-succinyltransferase: metX (HBHAL_4802).
- O-Succinyl-L-homoserine <=> Succinate + L-Cystathionine. O-Succinyl-L-homoserine + L-Cysteine <=> L-Cystathionine + Succinate (R03260, EC 2.5.1.48). Catalysed by cystathionine gamma-synthase: metI (HBHAL_1693), metB2 (HBHAL_4915).
- Succinate <=> Succinyl-CoA. ATP + Succinate + CoA <=> ADP + Orthophosphate + Succinyl-CoA (R00405, EC 6.2.1.5). Catalysed by succinyl-CoA synthetase alpha subunit: sucD (HBHAL_3022); succinyl-CoA synthetase beta subunit: sucC (HBHAL_3021).
- Succinate <=> Fumarate. Quinone + Succinate <=> Hydroquinone + Fumarate (R02164, EC 1.3.5.1). Catalysed by succinate dehydrogenase flavoprotein subunit: sdhA (HBHAL_3711); succinate dehydrogenase iron-sulfur subunit: sdhB (HBHAL_3710); succinate dehydrogenase cytochrome b subunit: sdhC (HBHAL_3712).
- L-Threonine <=> Glycine. L-Threonine <=> Glycine + Acetaldehyde (R00751, EC 4.1.2.48). Catalysed by threonine aldolase: gly1 (HBHAL_5113).
- L-Threonine <=> 2-Oxobutanoate. L-Threonine <=> 2-Oxobutanoate + Ammonia (R00996, EC 4.3.1.19). Catalysed by threonine dehydratase: ilvA, HBHAL_4929.
- Penicillin <=> 6-Aminopenicillanate. Penicillin + H2O <=> Carboxylate + 6-Aminopenicillanate (R02170, EC 3.5.1.11). Catalysed by penicillin G amidase: HBHAL_2723.
- Fe-coproporphyrin III <=> Coproporphyrin III. Fe-coproporphyrin III + 2 H+ <=> Coproporphyrin III + Fe2+ (R11329, EC 4.99.1.9). Catalysed by protoporphyrin/coproporphyrin ferrochelatase: hemH.
- Aminofructose 6-phosphate <=> Iminoerythrose 4-phosphate. Aminofructose 6-phosphate + D-Ribose 5-phosphate <=> Iminoerythrose 4-phosphate + Sedoheptulose 7-phosphate (R06590, EC 2.2.1.1). Catalysed by transketolase: tkt.
- 4,4'-Diaponeurosporene <=> 4,4'-Diaponeurosporenic acid. 4,4'-Diaponeurosporene + 3 Reduced acceptor + 3 Oxygen <=> 4,4'-Diaponeurosporenic acid + 3 Acceptor + 4 H2O (R07654). Catalysed by diapolycopene oxygenase: HBHAL_1313, crtNb.
- 4,4'-Diaponeurosporene <=> 4,4'-Diapolycopene. 4,4'-Diaponeurosporene + FAD <=> 4,4'-Diapolycopene + FADH2 (R09746, EC 1.3.8.2). Catalysed by 4,4'-diapophytoene desaturase: crtNa.
- 4,4'-Diapolycopene <=> 4,4'-Diapolycopenedial. 4,4'-Diapolycopene + 4 Reduced acceptor + 4 Oxygen <=> 4,4'-Diapolycopenedial + 4 Acceptor + 6 H2O (R09671, EC 1.14.99.44). Catalysed by diapolycopene oxygenase: HBHAL_1313, crtNb.
- AMP <=> ADP. ATP + AMP <=> 2 ADP (R00127, EC 2.7.4.3). Catalysed by adenylate kinase: adk (HBHAL_1151).
- IMP <=> 1-(5'-Phosphoribosyl)-5-formamido-4-imidazolecarboxamide. IMP + H2O <=> 1-(5'-Phosphoribosyl)-5-formamido-4-imidazolecarboxamide (R01127, EC 3.5.4.10). Catalysed by phosphoribosylaminoimidazolecarboxamide formyltransferase / IMP cyclohydrolase: purH (HBHAL_1598).
- IMP <=> Xanthosine 5'-phosphate. IMP + NAD+ + H2O <=> Xanthosine 5'-phosphate + NADH + H+ (R01130, EC 1.1.1.205). Catalysed by IMP dehydrogenase: HBHAL_1011.
- Xanthosine 5'-phosphate <=> Xanthine. Xanthosine 5'-phosphate + Diphosphate <=> Xanthine + 5-Phospho-alpha-D-ribose 1-diphosphate (R02142, EC 2.4.2.8). Catalysed by hypoxanthine phosphoribosyltransferase: hprT (HBHAL_1086).
- Xanthosine <=> Xanthine. Xanthosine + Orthophosphate <=> Xanthine + alpha-D-Ribose 1-phosphate (R02297, EC 2.4.2.1). Catalysed by purine-nucleoside phosphorylase: punA (HBHAL_3356); purine-nucleoside phosphorylase: deoD (HBHAL_3895).
- L-Asparagine <=> L-Aspartate. L-Asparagine + H2O <=> L-Aspartate + Ammonia (R00485, EC 3.5.1.1). Catalysed by L-asparaginase: ansA (HBHAL_3306).
- Sulfate <=> Adenylyl sulfate. ATP + Sulfate <=> Diphosphate + Adenylyl sulfate (R00529, EC 2.7.7.4). Catalysed by sulfate adenylyltransferase: sat1 (HBHAL_2676), sat2 (HBHAL_4420).
- L-Asparagine <=> L-Aspartate. ATP + L-Aspartate + L-Glutamine + H2O <=> AMP + Diphosphate + L-Asparagine + L-Glutamate (R00578, EC 6.3.5.4). Catalysed by asparagine synthase (glutamine-hydrolysing): asnO (HBHAL_2268), asnB (HBHAL_4930).
- N-Acetylornithine <=> L-Ornithine. N-Acetylornithine + H2O <=> Acetate + L-Ornithine (R00669, EC 3.5.1.16). Catalysed by acetylornithine deacetylase: argE (HBHAL_2398), HBHAL_4174.
- (S)-Lactate <=> Pyruvate. (S)-Lactate + NAD+ <=> Pyruvate + NADH + H+ (R00703, EC 1.1.1.27). Catalysed by L-lactate dehydrogenase: ldh1 (HBHAL_3524), ldh2 (HBHAL_4261).
- Ethanol <=> Acetaldehyde. Ethanol + NAD+ <=> Acetaldehyde + NADH + H+ (R00754, EC 1.1.1.1). Catalysed by S-(hydroxymethyl)glutathione dehydrogenase / alcohol dehydrogenase: HBHAL_1575; alcohol dehydrogenase, propanol-preferring: HBHAL_2971.
- 5-Phosphoribosylamine <=> 5-Phospho-alpha-D-ribose 1-diphosphate. 5-Phosphoribosylamine + Diphosphate + L-Glutamate <=> L-Glutamine + 5-Phospho-alpha-D-ribose 1-diphosphate + H2O (R01072, EC 2.4.2.14). Catalysed by amidophosphoribosyltransferase: purF (HBHAL_1595).
- L-Leucine <=> 4-Methyl-2-oxopentanoate. L-Leucine + H2O + NAD+ <=> 4-Methyl-2-oxopentanoate + Ammonia + NADH + H+ (R01088, EC 1.4.1.9). Catalysed by leucine dehydrogenase: ldh.
- L-Leucine <=> 4-Methyl-2-oxopentanoate. L-Leucine + 2-Oxoglutarate <=> 4-Methyl-2-oxopentanoate + L-Glutamate (R01090, EC 2.6.1.42). Catalysed by branched-chain amino acid aminotransferase: HBHAL_1811, HBHAL_2569, HBHAL_5020.
- Butanoyl-CoA <=> Crotonoyl-CoA. Butanoyl-CoA + FAD <=> FADH2 + Crotonoyl-CoA (R01175, EC 1.3.8.1, 1.3.8.7). Catalysed by butyryl-CoA dehydrogenase: HBHAL_4639; acyl-CoA dehydrogenase: HBHAL_1524, HBHAL_1528, HBHAL_1799, HBHAL_4938.
- alpha-D-Glucose <=> beta-D-Glucose (R01602, EC 5.1.3.3). Catalysed by aldose 1-epimerase: mro (HBHAL_1959).
- beta-D-Glucose <=> beta-D-Glucose 6-phosphate. ATP + beta-D-Glucose <=> ADP + beta-D-Glucose 6-phosphate (R01600, EC 2.7.1.2). Catalysed by glucokinase: HBHAL_3519, HBHAL_4542.
- Apo-[acyl-carrier protein] <=> Acyl-carrier protein. CoA + Apo-[acyl-carrier protein] <=> Adenosine 3',5'-bisphosphate + Acyl-carrier protein (R01625, EC 2.7.8.7). Catalysed by holo-[acyl-carrier protein] synthase: HBHAL_1391.
- alpha-D-Glucose <=> alpha-D-Glucose 6-phosphate. ATP + alpha-D-Glucose <=> ADP + alpha-D-Glucose 6-phosphate (R01786, EC 2.7.1.2). Catalysed by glucokinase: HBHAL_3519, HBHAL_4542.
- N-Acetylornithine <=> N-Acetyl-L-glutamate 5-semialdehyde. N-Acetylornithine + 2-Oxoglutarate <=> N-Acetyl-L-glutamate 5-semialdehyde + L-Glutamate (R02283, EC 2.6.1.11). Catalysed by acetylornithine/N-succinyldiaminopimelate aminotransferase: argD (HBHAL_4888).
- (S)-2,3,4,5-Tetrahydropyridine-2-carboxylate <=> L-2-Aminoadipate 6-semialdehyde. (S)-2,3,4,5-Tetrahydropyridine-2-carboxylate + H2O <=> L-2-Aminoadipate 6-semialdehyde (R02317, EC 1.4.1.18). Catalysed by lysine 6-dehydrogenase: HBHAL_1906.
- Prunasin <=> Mandelonitrile. Prunasin + H2O <=> Mandelonitrile + D-Glucose (R02558, EC 3.2.1.21). Catalysed by beta-glucosidase: bglA.
- N6-Acetyl-LL-2,6-diaminoheptanedioate <=> LL-2,6-Diaminoheptanedioate. N6-Acetyl-LL-2,6-diaminoheptanedioate + H2O <=> Acetate + LL-2,6-Diaminoheptanedioate (R02733, EC 3.5.1.47). Catalysed by N-acetyldiaminopimelate deacetylase: HBHAL_2791.
- Prunasin <=> Amygdalin. Prunasin + D-Glucose <=> Amygdalin + H2O (R02985, EC 3.2.1.21). Catalysed by beta-glucosidase: bglA.
- (S)-3-Hydroxybutanoyl-CoA <=> Crotonoyl-CoA. (S)-3-Hydroxybutanoyl-CoA <=> Crotonoyl-CoA + H2O (R03026, EC 4.2.1.150). Catalysed by short-chain-enoyl-CoA hydratase: HBHAL_3168.
- (S)-2-Methylbutanoyl-CoA <=> 2-Methylbut-2-enoyl-CoA. (S)-2-Methylbutanoyl-CoA + Acceptor <=> 2-Methylbut-2-enoyl-CoA + Reduced acceptor (R03172, EC 1.3.8.1, 1.3.8.7). Catalysed by butyryl-CoA dehydrogenase: HBHAL_4639; acyl-CoA dehydrogenase: HBHAL_1524, HBHAL_1528, HBHAL_1799, HBHAL_4938.
- Links (S)-2-Methylbutanoyl-CoA and CoA. (S)-2-Methylbutanoyl-CoA + Enzyme N6-(dihydrolipoyl)lysine <=> CoA + [Dihydrolipoyllysine-residue (2-methylpropanoyl)transferase] S-(2-methylbutanoyl)dihydrolipoyllysine (R03174, EC 2.3.1.168). Catalysed by 2-oxoisovalerate dehydrogenase E2 component (dihydrolipoyl transacylase): HBHAL_2373, HBHAL_3454.
- 5-Phosphoribosylamine <=> 5'-Phosphoribosylglycinamide. ATP + 5-Phosphoribosylamine + Glycine <=> ADP + Orthophosphate + 5'-Phosphoribosylglycinamide (R04144, EC 6.3.4.13). Catalysed by phosphoribosylamine---glycine ligase: purD (HBHAL_1599).
- 5'-Phosphoribosylglycinamide <=> 5'-Phosphoribosyl-N-formylglycinamide. 10-Formyltetrahydrofolate + 5'-Phosphoribosylglycinamide <=> Tetrahydrofolate + 5'-Phosphoribosyl-N-formylglycinamide (R04325, EC 2.1.2.2). Catalysed by phosphoribosylglycinamide formyltransferase 1: purN (HBHAL_1597).
- 5'-Phosphoribosyl-N-formylglycinamide <=> 2-(Formamido)-N1-(5'-phosphoribosyl)acetamidine. ATP + 5'-Phosphoribosyl-N-formylglycinamide + L-Glutamine + H2O <=> ADP + Orthophosphate + 2-(Formamido)-N1-(5'-phosphoribosyl)acetamidine + L-Glutamate (R04463, EC 6.3.5.3). Catalysed by phosphoribosylformylglycinamidine synthase subunit PurS: purS (HBHAL_1592); phosphoribosylformylglycinamidine synthase subunit PurQ / glutaminase: purQ; phosphoribosylformylglycinamidine synthase subunit PurL: purL (HBHAL_1594).
- 2-(Formamido)-N1-(5'-phosphoribosyl)acetamidine <=> Aminoimidazole ribotide. ATP + 2-(Formamido)-N1-(5'-phosphoribosyl)acetamidine <=> ADP + Orthophosphate + Aminoimidazole ribotide (R04208, EC 6.3.3.1). Catalysed by phosphoribosylformylglycinamidine cyclo-ligase: purM (HBHAL_1596).
- Aminoimidazole ribotide <=> 5-Carboxyamino-1-(5-phospho-D-ribosyl)imidazole. ATP + Aminoimidazole ribotide + HCO3- <=> ADP + Orthophosphate + 5-Carboxyamino-1-(5-phospho-D-ribosyl)imidazole (R07404, EC 6.3.4.18). Catalysed by 5-(carboxyamino)imidazole ribonucleotide synthase: purK (HBHAL_1589).
- 5-Carboxyamino-1-(5-phospho-D-ribosyl)imidazole <=> 1-(5-Phospho-D-ribosyl)-5-amino-4-imidazolecarboxylate (R07405, EC 5.4.99.18). Catalysed by 5-(carboxyamino)imidazole ribonucleotide mutase: purE (HBHAL_1588).
- 1-(5-Phospho-D-ribosyl)-5-amino-4-imidazolecarboxylate <=> 1-(5'-Phosphoribosyl)-5-amino-4-(N-succinocarboxamide)-imidazole. ATP + 1-(5-Phospho-D-ribosyl)-5-amino-4-imidazolecarboxylate + L-Aspartate <=> ADP + Orthophosphate + 1-(5'-Phosphoribosyl)-5-amino-4-(N-succinocarboxamide)-imidazole (R04591, EC 6.3.2.6). Catalysed by phosphoribosylaminoimidazole-succinocarboxamide synthase: purC (HBHAL_1591).
- 1-(5'-Phosphoribosyl)-5-amino-4-(N-succinocarboxamide)-imidazole <=> 1-(5'-Phosphoribosyl)-5-amino-4-imidazolecarboxamide. 1-(5'-Phosphoribosyl)-5-amino-4-(N-succinocarboxamide)-imidazole <=> Fumarate + 1-(5'-Phosphoribosyl)-5-amino-4-imidazolecarboxamide (R04559, EC 4.3.2.2). Catalysed by adenylosuccinate lyase: purB (HBHAL_1590).
- 1-(5'-Phosphoribosyl)-5-amino-4-imidazolecarboxamide <=> 1-(5'-Phosphoribosyl)-5-formamido-4-imidazolecarboxamide. 10-Formyltetrahydrofolate + 1-(5'-Phosphoribosyl)-5-amino-4-imidazolecarboxamide <=> Tetrahydrofolate + 1-(5'-Phosphoribosyl)-5-formamido-4-imidazolecarboxamide (R04560, EC 2.1.2.3). Catalysed by phosphoribosylaminoimidazolecarboxamide formyltransferase / IMP cyclohydrolase: purH.
- 5'-Phosphoribosylglycinamide <=> 5'-Phosphoribosyl-N-formylglycinamide. Formate + ATP + 5'-Phosphoribosylglycinamide <=> ADP + Orthophosphate + 5'-Phosphoribosyl-N-formylglycinamide (R06974, EC 6.3.1.21). Catalysed by phosphoribosylglycinamide formyltransferase 2: purT (HBHAL_2538).
- N6-Acetyl-LL-2,6-diaminoheptanedioate <=> N-Acetyl-L-2-amino-6-oxopimelate. N6-Acetyl-LL-2,6-diaminoheptanedioate + 2-Oxoglutarate <=> N-Acetyl-L-2-amino-6-oxopimelate + L-Glutamate (R04467, EC 2.6.1.-). Catalysed by aminotransferase: HBHAL_2774.
- 2-Octaprenyl-6-methoxy-1,4-benzoquinone <=> 2-Octaprenyl-3-methyl-6-methoxy-1,4-benzoquinone. 2-Octaprenyl-6-methoxy-1,4-benzoquinone + S-Adenosyl-L-methionine <=> 2-Octaprenyl-3-methyl-6-methoxy-1,4-benzoquinone + S-Adenosyl-L-homocysteine (R04990). Catalysed by demethylmenaquinone methyltransferase / 2-methoxy-6-polyprenyl-1,4-benzoquinol methylase: HBHAL_3283.
- UDP-glucose <=> D-Glucose 1-phosphate. UTP + D-Glucose 1-phosphate <=> Diphosphate + UDP-glucose (R00289, EC 2.7.7.9). Catalysed by UTP--glucose-1-phosphate uridylyltransferase: gtaB1 (HBHAL_4069), gtaB2 (HBHAL_4180).
- D-Fructose <=> D-Fructose 6-phosphate. ATP + D-Fructose <=> ADP + D-Fructose 6-phosphate (R00760, EC 2.7.1.4). Catalysed by fructokinase: HBHAL_4783.
- Sucrose <=> D-Fructose. Sucrose + H2O <=> D-Fructose + D-Glucose (R00801, EC 3.2.1.20, 3.2.1.26). Catalysed by alpha-glucosidase: malL3 (HBHAL_4740); beta-fructofuranosidase: HBHAL_2253, HBHAL_4782.
- Links UDP-glucose and UDP-6-sulfoquinovose. UDP-glucose + Sulfite <=> UDP-6-sulfoquinovose + H2O (R05775, EC 3.13.1.1). Catalysed by UDP-sulfoquinovose synthase: sqdB (HBHAL_3171).
- (S)-3-Methyl-2-oxopentanoic acid + Enzyme N6-(lipoyl)lysine <=> [Dihydrolipoyllysine-residue (2-methylpropanoyl)transferase] S-(2-methylbutanoyl)dihydrolipoyllysine + CO2 (R04225, EC 1.2.4.4). Catalysed by 2-oxoisovalerate dehydrogenase E1 component subunit alpha: pdhA1 (HBHAL_2371), HBHAL_3456; 2-oxoisovalerate dehydrogenase E1 component subunit beta: pdhB1 (HBHAL_2372), HBHAL_3455.
- Enzyme N6-(dihydrolipoyl)lysine + NAD+ <=> Enzyme N6-(lipoyl)lysine + NADH + H+ (R07618, EC 1.8.1.4). Catalysed by dihydrolipoyl dehydrogenase: HBHAL_2811, lpdV.

Other genes on the map
- nos (HBHAL_1332): nitric-oxide synthase oxygenase subunit [K00491; EC 1.14.14.47]
- ppdK (HBHAL_2461): pyruvate, phosphate dikinase [K01006; EC 2.7.9.1]
- plsX (HBHAL_3000): fatty acid/phospholipid synthesis protein [K03621; EC 2.3.1.274]

Modules complete in this genome
- Lysine biosynthesis, DAP aminotransferase pathway, aspartate => lysine (M00527)
- Valine/isoleucine biosynthesis, pyruvate => valine / 2-oxobutanoate => isoleucine (M00019)
- Cysteine biosynthesis, serine => cysteine (M00021)
- Shikimate pathway, phosphoenolpyruvate + erythrose-4P => chorismate (M00022)
- Riboflavin biosynthesis, plants and bacteria, GTP => riboflavin/FMN/FAD (M00125)
- C10-C20 isoprenoid biosynthesis, bacteria (M00364)
- Histidine biosynthesis, PRPP => histidine (M00026)
- Glyoxylate cycle (M00012)
- Menaquinone biosynthesis, chorismate (+ polyprenyl-PP) => menaquinol (M00116)
- Pantothenate biosynthesis, valine/L-aspartate => pantothenate (M00119)
- Threonine biosynthesis, aspartate => homoserine => threonine (M00018)
- C5 isoprenoid biosynthesis, non-mevalonate pathway (M00096)
- Leucine biosynthesis, 2-oxoisovalerate => 2-oxoisocaproate (M00432)
- Siroheme biosynthesis, glutamyl-tRNA => siroheme (M00846)

Related pathways
- Glycolysis / Gluconeogenesis; Citrate cycle (TCA cycle); Pentose phosphate pathway; Ascorbate and aldarate metabolism; Ubiquinone and other terpenoid-quinone biosynthesis; Arginine biosynthesis; Purine metabolism; Alanine, aspartate and glutamate metabolism; Glycine, serine and threonine metabolism; Monobactam biosynthesis; Cysteine and methionine metabolism; Valine, leucine and isoleucine degradation; Valine, leucine and isoleucine biosynthesis; Lysine biosynthesis; Carbapenem biosynthesis; Histidine metabolism; Tryptophan metabolism; Phenylalanine, tyrosine and tryptophan biosynthesis; Novobiocin biosynthesis; Phosphonate and phosphinate metabolism; Cyanoamino acid metabolism; Starch and sucrose metabolism; Streptomycin biosynthesis; Glycerophospholipid metabolism; alpha-Linolenic acid metabolism; Glyoxylate and dicarboxylate metabolism; Butanoate metabolism; Riboflavin metabolism; Pantothenate and CoA biosynthesis; Porphyrin metabolism; Terpenoid backbone biosynthesis; Carotenoid biosynthesis; Biosynthesis of various other secondary metabolites; Biosynthesis of various plant secondary metabolites
